D-Glutamine and D-glutamate metabolism in Lactobacillus delbrueckii subsp. bulgaricus ND02
Subsystem of Lactobacillus delbrueckii subsp. bulgaricus ND02 (Tjmoutinho/Lactobacillus), a genome-scale metabolic model of Lactobacillus delbrueckii subsp. bulgaricus ND02. It holds 3 reactions and 3 genes.
The model file names no subsystems; reactions are grouped by the subsystem or pathway that their identifiers have in BiGG, VMH, KEGG or MetaCyc, so a group may be only a fragment of its pathway.

reaction | equation | compartment | EC | gene rule | PMID
glutamate racemase | L-Glutamate ⇌ D-Glutamate | cytosol | 5.1.1.3 | 767455_._3_._peg_._452 or 767455_._3_._peg_._1045 | -
UDP-N-acetylmuramoyl-L-alanine:D-glutamate ligase(ADP-forming) | ATP + D-Glutamate + UDP-N-acetylmuramoyl-L-alanine → ADP + Phosphate + H+ + UDP-N-acetylmuramoyl-L-alanyl-D-glutamate | cytosol | 6.3.2.9 | 767455_._3_._peg_._675 | -
UDP-N-acetylmuramate:L-alanine ligase (ADP-forming) | ATP + L-Alanine + UDP-MurNAc → ADP + Phosphate + H+ + UDP-N-acetylmuramoyl-L-alanine | cytosol | 6.3.2.8 | - | -